Pathway: Tryptophan metabolism - Clostridium pasteurianum BC1
KEGG pathway cpas00380
Organism: Clostridium pasteurianum BC1 (Prokaryotes > Bacteria > Clostridia > Clostridium)
Projected from a reference pathway through KEGG orthologs, so not all of it need apply to this organism.
Class: Metabolism > Amino acid metabolism

[Reactions]
- 3-Hydroxyanthranilate => Cinnavalininate. 2 3-Hydroxyanthranilate + 4 Oxygen <=> Cinnavalininate + 2 Superoxide + 2 Hydrogen peroxide + 2 H+ (R02670, EC 1.11.1.6). Catalysed by catalase: Clopa_0741.
- Indole-3-acetaldehyde => Indole-3-acetate. Indole-3-acetaldehyde + NAD+ + H2O <=> Indole-3-acetate + NADH + H+ (R02678, EC 1.2.1.3). Catalysed by aldehyde dehydrogenase (NAD+): Clopa_2141.
- Acetoacetyl-CoA => Acetyl-CoA. 2 Acetyl-CoA <=> CoA + Acetoacetyl-CoA (R00238, EC 2.3.1.9). Catalysed by acetyl-CoA C-acetyltransferase: Clopa_2102, Clopa_3269, Clopa_4387.
- 5-Hydroxyindoleacetaldehyde => 5-Hydroxyindoleacetate. 5-Hydroxyindoleacetaldehyde + NAD+ + H2O <=> 5-Hydroxyindoleacetate + H+ + NADH (R04903, EC 1.2.1.3). Catalysed by aldehyde dehydrogenase (NAD+): Clopa_2141.
